blankName (saracardoso/Metabolic_Models): Arginine and proline metabolism
Organism: Homo sapiens
65 reactions and 53 genes.

1. MAR03809, EC 2.1.3.3
   citrulline + H+ + Pi <-> carbamoyl-phosphate + ornithine  (mitochondria)
   Genes: OTC
   Evidence: PMID 12788037, 893420

2. MAR03807, EC 2.6.1.13
   AKG + ornithine <-> glutamate + L-glutamate 5-semialdehyde  (mitochondria)
   Genes: OAT
   Evidence: PMID 11465067, 3816496, 6819292

3. MAR03806, EC 1.5.1.12
   glutamate + 2 H+ + NADH <-> H2O + L-glutamate 5-semialdehyde + NAD+  (mitochondria)
   Genes: ALDH4A1
   Evidence: PMID 1286669, 2211729

4. MAR03820, EC 1.5.1.12
   1-pyrroline-5-carboxylate + H+ + H2O <-> L-glutamate 5-semialdehyde  (mitochondria)
   Genes: ALDH4A1
   Evidence: PMID 1286669, 2211729, 8621661

5. MAR03895, EC 2.7.2.11
   ATP + glutamate -> ADP + glutamyl-5-phosphate  (mitochondria)
   Genes: ALDH18A1
   Evidence: PMID 10736367, 8761662

6. MAR03897, EC 1.2.1.41
   glutamyl-5-phosphate + H+ + NADPH -> L-glutamate 5-semialdehyde + NADP+ + Pi  (mitochondria)
   Genes: ALDH18A1
   Evidence: PMID 10736367, 8761662

7. MAR08416
   acetyl-CoA + glutamate -> CoA + H+ + N-acetyl-L-glutamate  (mitochondria)
   Genes: NAGS

8. MAR03816, EC 3.5.3.1
   arginine + H2O -> ornithine + urea  (cytosol)
   Genes: ARG2 or ARG1
   Evidence: PMID 12055339, 3583682, 743206, 9144563

9. MAR04212, EC 4.1.1.17
   H+ + ornithine -> CO2 + putrescine  (cytosol)
   Genes: ODC1
   Evidence: PMID 10623504, 15670771, 6853503, 8608396

10. MAR04075, EC 2.5.1.16
   putrescine + S-adenosylmethioninamine -> 5-methylthioadenosine + H+ + spermidine  (cytosol)
   Genes: SRM
   Evidence: PMID 2730590, 3109311

11. MAR05384, EC 2.4.2.28
   5-methylthioadenosine + Pi -> adenine + methylthioribose-1p  (cytosol)
   Genes: MTAP
   Evidence: PMID 1903946, 415762, 5378381, 7732755

12. MAR04077, EC 2.5.1.16, 2.5.1.22
   S-adenosylmethioninamine + spermidine -> 5-methylthioadenosine + H+ + spermine  (cytosol)
   Genes: SMS or SRM
   Evidence: PMID 2730590, 3109311

13. MAR06938, EC 2.3.1.57
   CoA + H+ + N1-acetylspermidine <-> acetyl-CoA + spermidine  (cytosol)
   Genes: SAT1 or SAT2
   Evidence: PMID 10978316

14. MAR06940
   CoA + H+ + N8-acetylspermidine <-> acetyl-CoA + spermidine  (cytosol)

15. MAR08603, EC 2.3.1.57
   acetyl-CoA + putrescine -> CoA + H+ + N-acetylputrescine  (cytosol)
   Genes: SAT1 or SAT2

16. MAR08604, EC 1.4.3.4
   H2O + N-acetylputrescine + O2 -> H+ + H2O2 + N4-acetylaminobutanal + NH3  (cytosol)
   Genes: AOC1 or MAOB or AOC3 or AOC2 or MAOA

17. MAR08605, EC 1.2.1.3
   H2O + N4-acetylaminobutanal + NAD+ -> 4-acetamidobutanoate + 2 H+ + NADH  (cytosol)
   Genes: ALDH3A2 or ALDH2 or ALDH1B1 or ALDH9A1 or ALDH7A1

18. MAR06965, EC 2.5.1.46
   dehydrospermidine + H+ + NADH <-> NAD+ + spermidine  (cytosol)
   Genes: DHPS
   Evidence: PMID 9188485, 9188485, 9188485, 9188485

19. MAR08606, EC 1.4.3.22
   H2O + O2 + putrescine -> 4-aminobutanal + H+ + H2O2 + NH3  (cytosol)
   Genes: AOC1 or AOC2 Closed in the default model.

20. MAR08425, EC 3.5.1.14
   H2O + N-acetylornithine <-> acetate + ornithine  (cytosol)
   Genes: ABHD14A-ACY1 or ACY1

21. MAR03832, EC 3.5.3.6
   arginine + H2O -> citrulline + H+ + NH3  (cytosol) Closed in the default model.

22. MAR03956, EC 4.2.1.1
   CO2 + H2O -> H+ + HCO3-  (mitochondria)
   Genes: CA5B or CA5A

23. MAR04073, EC 4.1.1.50
   H+ + SAM -> CO2 + S-adenosylmethioninamine  (cytosol)
   Genes: AMD1
   Evidence: PMID 1764068

24. MAR04190, EC 1.14.13.39
   arginine + H+ + NADPH + O2 -> H2O + N-(omega)-hydroxyarginine + NADP+  (cytosol)
   Genes: NOS2 or NOS1 or NOS3
   Evidence: PMID 11125020, 7515853 Closed in the default model.

25. MAR03993, EC 1.14.13.39
   2 N-(omega)-hydroxyarginine + NADPH + 2 O2 -> 2 citrulline + H+ + 2 H2O + NADP+ + 2 NO  (cytosol)
   Genes: NOS2 or NOS1 or NOS3 Closed in the default model.

26. MAR04191, EC 4.1.1.19
   arginine + H+ -> agmatine + CO2  (mitochondria)
   Genes: AZIN2
   Evidence: PMID 10800966, 14738999 Closed in the default model.

27. MAR04424, EC 3.5.3.11
   agmatine + H2O -> putrescine + urea  (mitochondria)
   Genes: AGMAT
   Evidence: PMID 11804860, 14648699 Closed in the default model.

28. MAR04422, EC 4.1.1.17
   H+ + ornithine -> CO2 + putrescine  (extracellular)
   Genes: ODC1
   Evidence: PMID 10623504, 15670771, 6853503, 8608396

29. MAR04423, EC 1.4.3.10, 1.4.3.6
   H2O + O2 + putrescine -> 4-aminobutanal + H+ + H2O2 + NH3  (extracellular)
   Genes: AOC1 or AOC3 or AOC2
   Evidence: PMID 12072962, 15795708, 17006978, 6403048 Closed in the default model.

30. MAR04583, EC 2.1.1.2
   creatine + H+ + SAH <-> guanidinoacetate + SAM  (cytosol)
   Genes: GAMT
   Evidence: PMID 11165387, 12969151, 13192118, 15465786, 8547310

31. MAR06932, EC 1.4.3.6, 1.4.3.21, 1.4.3.22
   H2O + O2 + spermine -> H+ + H2O2 + NH3 + spermine monoaldehyde  (extracellular)
   Genes: AOC1 or AOC3 or AOC2
   Evidence: PMID 7040832, 10047787 Closed in the default model.

32. MAR06935, EC 1.4.3.6, 1.4.3.21, 1.4.3.22
   H2O + O2 + spermine monoaldehyde -> H+ + H2O2 + NH3 + spermine dialdehyde  (extracellular)
   Genes: AOC1 or AOC3 or AOC2
   Evidence: PMID 10047787, 7040832 Closed in the default model.

33. MAR06942, EC 1.4.3.6, 1.4.3.21, 1.4.3.22
   H2O + O2 + spermidine -> H+ + H2O2 + NH3 + spermidine monoaldehyde 1  (extracellular)
   Genes: AOC1 or AOC3 or AOC2
   Evidence: PMID 10047787, 7040832 Closed in the default model.

34. MAR06948, EC 1.4.3.6, 1.4.3.21, 1.4.3.22
   H2O + O2 + spermidine monoaldehyde 1 -> H+ + H2O2 + NH3 + spermidine dialdehyde  (extracellular)
   Genes: AOC1 or AOC3 or AOC2
   Evidence: PMID 7040832, 10047787 Closed in the default model.

35. MAR06945, EC 1.4.3.6, 1.4.3.21, 1.4.3.22
   H2O + O2 + spermidine -> H+ + H2O2 + NH3 + spermidine monoaldehyde 2  (extracellular)
   Genes: AOC1 or AOC3 or AOC2
   Evidence: PMID 7040832, 10047787 Closed in the default model.

36. MAR06951, EC 1.4.3.6, 1.4.3.21, 1.4.3.22
   H2O + O2 + spermidine monoaldehyde 2 -> H+ + H2O2 + NH3 + spermidine dialdehyde  (extracellular)
   Genes: AOC1 or AOC3 or AOC2
   Evidence: PMID 10047787, 7040832 Closed in the default model.

37. MAR06966, EC 2.5.1.46
   1,3-diaminopropane + 1-pyrroline <-> dehydrospermidine  (cytosol)
   Genes: DHPS
   Evidence: PMID 9188485, 9188485, 9188485, 9188485

38. MAR08426, EC 3.5.3.1
   arginine + H2O -> ornithine + urea  (mitochondria)
   Genes: ARG2 or ARG1 Closed in the default model.

39. MAR08427, EC 2.7.3.2
   ADP + creatine-phosphate + H+ -> ATP + creatine  (mitochondria)
   Genes: CKM or CKMT2 or CKB or CKMT1A or CKMT1B Closed in the default model.

40. MAR08431
   creatine-phosphate -> creatinine + Pi  (cytosol)

41. MAR08432, EC 1.5.8.3
   FAD + sarcosine + THF -> 5,10-methylene-THF + FADH2 + glycine  (mitochondria)
   Genes: SARDH

42. 2, 3-Diketo-5-Methylthio-1-Phosphopentane Degradation Reaction
   2,3-diketo-5-methylthiopentyl-1-phosphate + H2O + O2 -> 4-methylthio-2-oxobutanoic acid + formate + 2 H+ + Pi  (cytosol)
   Evidence: PMID 2543672 Closed in the default model.

43. MAR08607
   4-methylthio-2-oxobutanoic acid + glutamine + 2 H+ -> glutamate + methionine  (cytosol)

44. L-Arginine, NADPH:Oxygen Oxidoreductase (Nitric-Oxide-Forming), EC 1.14.13.39
   arginine + 2 NADPH + 2 O2 -> citrulline + 2 H2O + 2 NADP+ + NO  (cytosol)
   Genes: NOS2 or NOS1 or NOS3
   Evidence: PMID 11125020, 7515853

45. MAR03819, EC 1.5.1.12
   1-pyrroline-5-carboxylate + H+ + H2O <-> L-glutamate 5-semialdehyde  (cytosol)
   Genes: ALDH4A1

46. MAR03833, EC 1.5.1.2
   1-pyrroline-5-carboxylate + 2 H+ + NADPH -> NADP+ + proline  (cytosol)
   Genes: PYCR3 or PYCR2 or PYCR1 or LEFTY1
   Evidence: PMID 12514185, 2722838, 3768405, 6250440 Closed in the default model.

47. MAR04776, EC 1.14.11.2
   AKG + O2 + proline -> CO2 + succinate + trans-4-hydroxy-L-proline  (cytosol)
   Genes: P4HA2 or P4HA1 or P4HA3 Closed in the default model.

48. MAR04778, EC 1.5.1.2
   NAD+ + trans-4-hydroxy-L-proline -> 2 H+ + L-1-pyrroline-3-hydroxy-5-carboxylate + NADH  (cytosol)
   Genes: PYCR3 or PYCR2 or PYCR1 or LEFTY1
   Evidence: PMID 12514185, 3768405, 6250440, 675382 Closed in the default model.

49. MAR04780, EC 1.5.1.2
   NADP+ + trans-4-hydroxy-L-proline -> 2 H+ + L-1-pyrroline-3-hydroxy-5-carboxylate + NADPH  (cytosol)
   Genes: PYCR3 or PYCR2 or PYCR1 or LEFTY1
   Evidence: PMID 12514185, 3768405, 6250440, 675382 Closed in the default model.

50. MAR08610, EC 1.5.99.8
   FAD + proline -> 1-pyrroline-5-carboxylate + FADH2 + H+  (cytosol)
   Genes: PRODH2

51. MAR03835, EC 1.5.1.2
   1-pyrroline-5-carboxylate + 2 H+ + NADH -> NAD+ + proline  (cytosol)
   Genes: PYCR3 or PYCR2 or PYCR1 or LEFTY1
   Evidence: PMID 12376638, 12514185, 16730026, 3768405, 6250440, 9003320 Closed in the default model.

52. MAR03837, EC 1.5.1.2
   1-pyrroline-5-carboxylate + 2 H+ + NADH -> NAD+ + proline  (mitochondria)
   Genes: PYCR3 or PYCR2 or PYCR1 or LEFTY1 Closed in the default model.

53. MAR04777, EC 1.14.11.2
   AKG + O2 + proline -> CO2 + succinate + trans-4-hydroxy-L-proline  (mitochondria)
   Genes: P4HA2 or P4HA1 or P4HA3 Closed in the default model.

54. MAR04779, EC 1.5.1.2
   NAD+ + trans-4-hydroxy-L-proline -> 2 H+ + L-1-pyrroline-3-hydroxy-5-carboxylate + NADH  (mitochondria)
   Genes: PYCR3 or PYCR2 or PYCR1 or LEFTY1
   Evidence: PMID 12514185, 3768405, 6250440, 675382 Closed in the default model.

55. MAR04784, EC 1.5.1.12
   2 H2O + L-1-pyrroline-3-hydroxy-5-carboxylate + NAD+ -> H+ + L-erythro-4-hydroxyglutamate + NADH  (mitochondria)
   Genes: ALDH4A1
   Evidence: PMID 1286669, 15535970, 2211729

56. MAR04786, EC 2.6.1.1, 2.6.1.23
   AKG + L-erythro-4-hydroxyglutamate -> 4-hydroxy-2-oxoglutarate + glutamate  (mitochondria)
   Genes: GOT1 or GOT2

57. MAR04787, EC 4.1.3.16
   4-hydroxy-2-oxoglutarate -> glyoxalate + pyruvate  (mitochondria)
   Genes: HOGA1

58. MAR08097, EC 1.5.1.12
   2 H+ + L-erythro-4-hydroxyglutamate + NADH <-> H2O + L-4-hydroxyglutamate semialdehyde + NAD+  (mitochondria)
   Genes: ALDH4A1

59. MAR08096, EC 1.5.1.12
   H+ + H2O + L-1-pyrroline-3-hydroxy-5-carboxylate <-> L-4-hydroxyglutamate semialdehyde  (mitochondria)
   Genes: ALDH4A1

60. MAR08098, EC 2.6.1.21
   L-erythro-4-hydroxyglutamate + OAA -> 4-hydroxy-2-oxoglutarate + aspartate  (mitochondria)
   Genes: GOT2 Closed in the default model.

61. MAR04785, EC 1.5.1.12
   2 H2O + L-1-pyrroline-3-hydroxy-5-carboxylate + NADP+ -> H+ + L-erythro-4-hydroxyglutamate + NADPH  (mitochondria)
   Genes: ALDH4A1
   Evidence: PMID 1286669, 2211729

62. MAR04781, EC 1.5.1.2
   NADP+ + trans-4-hydroxy-L-proline -> 2 H+ + L-1-pyrroline-3-hydroxy-5-carboxylate + NADPH  (mitochondria)
   Genes: PYCR3 or PYCR2 or PYCR1 or LEFTY1
   Evidence: PMID 12514185, 3768405, 6250440, 675382

63. MAR08611, EC 1.5.99.8
   FAD + proline -> 1-pyrroline-5-carboxylate + FADH2 + H+  (mitochondria)
   Genes: PRODH or PRODH2 Closed in the default model.

64. MAR03838, EC 1.5.99.8
   1-pyrroline-5-carboxylate + H+ + ubiquinol -> proline + ubiquinone  (mitochondria)
   Genes: PRODH or PRODH2
   Evidence: PMID 18506409 Closed in the default model.

65. MAR08609, EC 1.5.1.2
   1-pyrroline-5-carboxylate + 2 H+ + NADPH -> NADP+ + proline  (mitochondria)
   Genes: PYCR3 or PYCR2 or PYCR1 or LEFTY1 Closed in the default model.

Genes: ALDH4A1, OAT, OTC, ARG2, ARG1, PYCR3, PYCR2, PYCR1, LEFTY1, PRODH, PRODH2, ALDH18A1, CA5B, CA5A, NOS2, NOS1, NOS3, AMD1, SRM, SMS, AZIN2, ODC1, AOC1, AOC3, AOC2, AGMAT, GAMT, P4HA2, P4HA1, P4HA3, GOT1, GOT2, HOGA1, MTAP, SAT1, SAT2, DHPS, NAGS, ABHD14A-ACY1, ACY1, CKM, CKMT2, CKB, CKMT1A, CKMT1B, SARDH, MAOB, MAOA, ALDH3A2, ALDH2, ALDH1B1, ALDH9A1, ALDH7A1